Transport, extracellular in Oceanobacillus caeni HM6
Subsystem of EMBL GEMs Oceanobacillus caeni HM6, a genome-scale metabolic model of Oceanobacillus caeni HM6. It holds 40 reactions and 35 genes.
The model file names no subsystems; reactions are grouped by the subsystem or pathway that their identifiers have in BiGG, VMH, KEGG or MetaCyc, so a group may be only a fragment of its pathway.

reaction | equation | compartment | EC | gene rule | PMID
ACACt2: Acetoacetate transport via proton symport | Acetoacetate [extracellular space] + H+ [extracellular space] ⇌ Acetoacetate [cytosol] + H+ [cytosol] | several | - | WP_060668009.1 | -
ACALDt: Acetaldehyde reversible transport | Acetaldehyde [extracellular space] ⇌ Acetaldehyde [cytosol] | several | - | none (spontaneous) | -
AKGt2r: 2 oxoglutarate reversible transport via symport | 2-Oxoglutarate [extracellular space] + H+ [extracellular space] ⇌ 2-Oxoglutarate [cytosol] + H+ [cytosol] | several | - | WP_083452479.1 | -
ALAt2r: L alanine reversible transport via proton symport | L-Alanine [extracellular space] + H+ [extracellular space] ⇌ L-Alanine [cytosol] + H+ [cytosol] | several | - | WP_060669185.1 | -
ARAB_Dt: D arabinose reversible transport | D Arabinose [extracellular space] ⇌ D Arabinose [cytosol] | several | - | - | -
ARGt2r: L arganine reversible transport via proton symport | L-Arginine [extracellular space] + H+ [extracellular space] → L-Arginine [cytosol] + H+ [cytosol] | several | - | WP_060668886.1 | -
BUTt2r: Butyrate transport via proton symport, reversible | Butyrate (n-C4:0) [extracellular space] + H+ [extracellular space] ⇌ Butyrate (n-C4:0) [cytosol] + H+ [cytosol] | several | - | WP_060668009.1 | -
BZt: Benzoate transport (diffusion) | Benzoate [extracellular space] ⇌ Benzoate [cytosol] | several | - | none (spontaneous) | -
CADVt: Lysine/Cadaverine antiporter | 1,5-Diaminopentane [cytosol] + H+ [extracellular space] + L-Lysine [extracellular space] → H+ [cytosol] + L-Lysine [cytosol] + 1,5-Diaminopentane [extracellular space] | several | - | - | -
CHLt2: Choline transport via proton symport | Choline [extracellular space] + H+ [extracellular space] ⇌ Choline [cytosol] + H+ [cytosol] | several | - | WP_060668473.1 | -
CO2t: CO2 transporter via diffusion | CO2 [extracellular space] ⇌ CO2 [cytosol] | several | - | none (spontaneous) | -
DAPabc: M-diaminopimelic acid ABC transport | ATP [cytosol] + H2O [cytosol] + Meso-2,6-Diaminoheptanedioate [extracellular space] → Meso-2,6-Diaminoheptanedioate [cytosol] + ADP [cytosol] + H+ [cytosol] + Phosphate [cytosol] | several | - | - | -
DCYTt2: Deoxycytidine transport in via proton symport | Deoxycytidine [extracellular space] + H+ [extracellular space] → Deoxycytidine [cytosol] + H+ [cytosol] | several | - | WP_060667863.1 | -
DRIBabc: Deoxyribose transport via ABC system | ATP [cytosol] + H2O [cytosol] + Deoxyribose [extracellular space] → ADP [cytosol] + H+ [cytosol] + Phosphate [cytosol] + Deoxyribose [cytosol] | several | - | WP_047185978.1 and WP_060667684.1 and WP_060667685.1 and WP_083452481.1 | -
GLYALDt: Glyceraldehyde facilitated diffusion | D-Glyceraldehyde [extracellular space] ⇌ D-Glyceraldehyde [cytosol] | several | - | WP_047184727.1 | -
GLYCLTt2r: Glycolate transport via proton symport, reversible | Glycolate [extracellular space] + H+ [extracellular space] ⇌ Glycolate [cytosol] + H+ [cytosol] | several | - | - | -
GLYCt: Glycerol transport via channel | Glycerol [cytosol] ⇌ Glycerol [extracellular space] | several | - | WP_047184727.1 | -
GUAt2r: Guanine reversible transport via proton symport | Guanine [extracellular space] + H+ [extracellular space] → Guanine [cytosol] + H+ [cytosol] | several | - | WP_047185500.1 or WP_060667499.1 | -
H2Ot: H2O transport via diffusion | H2O [extracellular space] ⇌ H2O [cytosol] | several | - | none (spontaneous) | -
H2St | Hydrogen sulfide [extracellular space] ⇌ Hydrogen sulfide [cytosol] | several | - | none (spontaneous) | -
HXANt2r: Hypoxanthine reversible transport via proton symport | H+ [extracellular space] + Hypoxanthine [extracellular space] → H+ [cytosol] + Hypoxanthine [cytosol] | several | - | WP_047185500.1 or WP_060667499.1 | -
Kt2r: Potassium reversible transport  via proton symport | H+ [extracellular space] + Potassium [extracellular space] → H+ [cytosol] + Potassium [cytosol] | several | - | WP_060668669.1 or (WP_060668669.1 and WP_083452659.1) | -
NACt: Nicotinic acid transport | Nicotinate [extracellular space] → Nicotinate [cytosol] | several | - | - | -
NAt3_1: Sodium proton antiporter  HNA is 11 | Sodium [cytosol] + H+ [extracellular space] → H+ [cytosol] + Sodium [extracellular space] | several | - | WP_047185194.1 or WP_047185195.1 or WP_047185197.1 or WP_047185198.1 or WP_060668043.1 or WP_060668086.1 or WP_060668087.1 or WP_060669291.1 | -
NAt3_15: Sodium proton antiporter (H:NA is 1.5) | 2 Sodium [cytosol] + 3 H+ [extracellular space] → 3 H+ [cytosol] + 2 Sodium [extracellular space] | several | - | WP_060668434.1 | -
NCAMUP: Nicotinamide acid uptake | Nicotinamide [extracellular space] → Nicotinamide [cytosol] | several | - | - | -
NH4t: Ammonia reversible transport | Ammonium [extracellular space] ⇌ Ammonium [cytosol] | several | - | none (spontaneous) | -
NOt: NO transport (diffusion) | Nitric oxide [extracellular space] ⇌ Nitric oxide [cytosol] | several | - | - | -
O2t: O2 transport  diffusion | O2 [extracellular space] ⇌ O2 [cytosol] | several | - | none (spontaneous) | -
PIt2r: Phosphate reversible transport via symport | H+ [extracellular space] + Phosphate [extracellular space] ⇌ H+ [cytosol] + Phosphate [cytosol] | several | - | WP_060668094.1 or WP_060668607.1 | -
PNTOt2: Pantothenate reversible transport via proton symport | H+ [extracellular space] + (R)-Pantothenate [extracellular space] ⇌ H+ [cytosol] + (R)-Pantothenate [cytosol] | several | - | WP_060667655.1 | -
PNTOt4: Pantothenate sodium symporter | Sodium [extracellular space] + (R)-Pantothenate [extracellular space] ⇌ Sodium [cytosol] + (R)-Pantothenate [cytosol] | several | - | WP_060668481.1 | -
PROt2r: L proline reversible transport via proton symport | H+ [extracellular space] + L-Proline [extracellular space] ⇌ H+ [cytosol] + L-Proline [cytosol] | several | - | WP_047184235.1 or WP_047184292.1 or WP_060668046.1 | -
PROt4: Na+/Proline-L symporter | Sodium [extracellular space] + L-Proline [extracellular space] → Sodium [cytosol] + L-Proline [cytosol] | several | - | WP_047184292.1 or WP_060668417.1 or WP_060669238.1 | -
PTRCORNt7: Putrescine/ornithine antiporter | Ornithine [cytosol] + Putrescine [extracellular space] ⇌ Putrescine [cytosol] + Ornithine [extracellular space] | several | - | WP_060668886.1 | -
SPMDt3: Spermidine transport out via proton antiport | Spermidine [cytosol] + H+ [extracellular space] → H+ [cytosol] + Spermidine [extracellular space] | several | - | WP_060668061.1 | -
SUCCt2r: Succinate transport via proton symport | H+ [extracellular space] + Succinate [extracellular space] ⇌ H+ [cytosol] + Succinate [cytosol] | several | - | WP_060667861.1 | -
THMt2: Thiamine transport in via proton symport | H+ [extracellular space] + Thiamin [extracellular space] → H+ [cytosol] + Thiamin [cytosol] | several | - | - | -
UREAt: Urea transport via facilitate diffusion | Urea [extracellular space] ⇌ Urea [cytosol] | several | - | WP_047184727.1 | -
URIt2: Uridine transport in via proton symport | H+ [extracellular space] + Uridine [extracellular space] → H+ [cytosol] + Uridine [cytosol] | several | - | WP_060667863.1 | -

Genes: WP_060668009.1, WP_083452479.1, WP_060669185.1, WP_060668886.1, WP_060668473.1, WP_060667863.1, WP_047185978.1, WP_060667684.1, WP_060667685.1, WP_083452481.1, WP_047184727.1, WP_047185500.1, WP_060667499.1, WP_060668669.1, WP_083452659.1, WP_047185194.1, WP_047185195.1, WP_047185197.1, WP_047185198.1, WP_060668043.1, WP_060668086.1, WP_060668087.1, WP_060669291.1, WP_060668434.1, WP_060668094.1, WP_060668607.1, WP_060667655.1, WP_060668481.1, WP_047184235.1, WP_047184292.1, WP_060668046.1, WP_060668417.1, WP_060669238.1, WP_060668061.1, WP_060667861.1